tarmod (hongzhonglu/AlphaGEM): Purine metabolism
Organism: Saccharomyces cerevisiae S288C
92 reactions and 43 genes.

1. 3',5'-cyclic-nucleotide phosphodiesterase, EC 3.1.4.53
   3',5'-cyclic dAMP + H2O -> dAMP + H+  (cytosol)
   Genes: A0A1D8PCV9
   MetaNetX MNXR136084

2. 5'-nucleotidase (dAMP)
   dAMP + H2O -> 2'-deoxyadenosine + phosphate  (cytosol)
   Genes: Q5A1X9
   KEGG R02088; MetaNetX MNXR102036

3. deoxyadenosine deaminase, EC 3.5.4.2
   2'-deoxyadenosine + H+ + H2O -> 2'-deoxyinosine + ammonium  (cytosol)
   Genes: Q59ZB1
   KEGG R02556; MetaNetX MNXR97076

4. deoxyadenylate kinase
   ATP + dAMP <-> ADP + dADP  (cytosol)
   Genes: Q8TG40
   KEGG R01547; MetaNetX MNXR96117

5. guanylate kinase (GMP:dATP), EC 2.7.4.8
   dATP + GMP <-> dADP + GDP  (cytosol)
   Genes: A0A1D8PNS0
   MetaNetX MNXR100145

6. nucleoside diphosphate kinase, EC 2.7.4.6
   ATP + dADP -> ADP + dATP  (cytosol)
   Genes: Q5AG68
   KEGG R01137; MetaNetX MNXR101940

7. dATP deamination
   dATP + H+ + H2O -> ammonium + dITP  (cytosol)
   MetaNetX MNXR97174

8. nucleoside diphosphate kinase, EC 2.7.4.6
   ATP + dIDP <-> ADP + dITP  (cytosol)
   Genes: Q5AG68
   KEGG R03530; MetaNetX MNXR101934

9. Inosine triphosphate pyrophosphatase (ITPase) (Inosine triphosphatase) (EC 3.6.1.9) (Hydroxylaminopurine sensitivity protein 1) (Non-canonical purine NTP pyrophosphatase) (Non-standard purine NTP pyrophosphatase) (Nucleoside-triphosphate diphosphatase) (Nucleoside-triphosphate pyrophosphatase) (NTPase)
   dATP + H2O -> dAMP + diphosphate + H+  (cytosol)
   Genes: Q59N80
   Note: added after new annotation (PR #142)

10. Endopolyphosphatase (EC 3.6.1.10) (Deoxyadenosine triphosphate phosphohydrolase) (dATP phosphohydrolase) (EC 3.6.1.-) (Exopolyphosphatase) (EC 3.6.1.11) (Phosphate metabolism protein 5)
   dATP + H2O -> dADP + H+ + phosphate  (cytosol)
   Genes: A0A1D8PQR0
   Note: added after new annotation (PR #142)

11. dADP deamination
   dADP + H+ + H2O -> ammonium + dIDP  (cytosol)

12. 3',5'-cyclic-nucleotide phosphodiesterase, EC 3.1.4.53
   3',5'-cyclic IMP + H2O -> H+ + IMP  (cytosol)
   Genes: A0A1D8PCV9
   MetaNetX MNXR136083

13. 5'-nucleotidase (IMP), EC 3.1.3.99
   H2O + IMP -> inosine + phosphate  (cytosol)
   Genes: Q5A8X9
   Evidence: PMID 12735798
   KEGG R01126; MetaNetX MNXR102030

14. inosine phosphorylase, EC 2.4.2.1
   inosine + phosphate <-> alpha-D-ribose 1-phosphate(2-) + hypoxanthine  (cytosol)
   Genes: A0A1D8PJL8
   Evidence: PMID 23670538
   KEGG R01863; MetaNetX MNXR103347

15. guanosine phosphorylase, EC 2.4.2.1
   guanosine + phosphate <-> alpha-D-ribose 1-phosphate(2-) + guanine  (cytosol)
   Genes: A0A1D8PJL8
   Evidence: PMID 23670538
   KEGG R02147; MetaNetX MNXR103345

16. guanine deaminase, EC 3.5.4.3
   guanine + H+ + H2O -> 9H-xanthine + ammonium  (cytosol)
   Genes: A0A1D8PQQ8
   Evidence: PMID 15565584
   KEGG R01676; MetaNetX MNXR100464

17. guanine phosphoribosyltransferase, EC 2.4.2.8
   guanine + PRPP -> diphosphate + GMP  (cytosol)
   Genes: A0A1D8PGN7
   KEGG R01229; MetaNetX MNXR100409

18. guanylate kinase, EC 2.7.4.8
   ATP + GMP -> ADP + GDP  (cytosol)
   Genes: A0A1D8PNS0
   KEGG R00332; MetaNetX MNXR100144

19. 5'-nucleotidase (GMP)
   GMP + H2O -> guanosine + phosphate  (cytosol)
   Genes: Q5AK98
   Evidence: PMID 23670538
   KEGG R01227; MetaNetX MNXR100381

20. guanosine kinase
   ATP + guanosine -> ADP + GMP + H+  (cytosol)
   KEGG R01228; MetaNetX MNXR100432

21. hypoxanthine phosphoribosyltransferase (Hypoxanthine), EC 2.4.2.8
   hypoxanthine + PRPP -> diphosphate + IMP  (cytosol)
   Genes: A0A1D8PGN7
   KEGG R01132; MetaNetX MNXR100752

22. adenylosuccinate synthase, EC 6.3.4.4
   GTP + IMP + L-aspartate -> adenylo-succinate + GDP + 2 H+ + phosphate  (cytosol)
   Genes: P0CH96
   KEGG R01135; MetaNetX MNXR95495

23. adenylosuccinate lyase, EC 4.3.2.2
   adenylo-succinate <-> AMP + fumarate  (cytosol)
   Genes: A0A1D8PT56
   KEGG R01083; MetaNetX MNXR95493

24. IMP dehydrogenase, EC 1.1.1.205
   H2O + IMP + NAD -> H+ + NADH + xanthosine-5-phosphate  (cytosol)
   Genes: unknown gene
   Evidence: PMID 11003640
   KEGG R01130; MetaNetX MNXR100830

25. GMP synthase, EC 6.3.5.2
   ATP + H2O + L-glutamine + xanthosine-5-phosphate -> AMP + diphosphate + GMP + 2 H+ + L-glutamate  (cytosol)
   Genes: Q5APF2
   KEGG R01231; MetaNetX MNXR100384

26. 5'-nucleotidase (XMP)
   H2O + xanthosine-5-phosphate -> phosphate + xanthosine  (cytosol)
   KEGG R02719; MetaNetX MNXR102029

27. inosine monophosphate cyclohydrolase, EC 2.1.2.3, 3.5.4.10
   phosphoribosyl-formamido-carboxamide <-> H2O + IMP  (cytosol)
   Genes: unknown gene
   KEGG R01127; MetaNetX MNXR100783

28. insosine kinase
   ATP + inosine -> ADP + H+ + IMP  (cytosol)
   KEGG R01131; MetaNetX MNXR100845

29. 3',5'-cyclic-nucleotide phosphodiesterase, EC 3.1.4.53
   3',5'-cyclic GMP + H2O -> GMP + H+  (cytosol)
   Genes: A0A1D8PCV9
   KEGG R01234; MetaNetX MNXR100078

30. 3',5'-cyclic-nucleotide phosphodiesterase, EC 3.1.4.53
   3',5'-cyclic CMP + H2O -> CMP + H+  (cytosol)
   Genes: A0A1D8PCV9
   MetaNetX MNXR136082

31. adenine deaminase, EC 3.5.4.2
   adenine + H+ + H2O -> ammonium + hypoxanthine  (cytosol)
   Genes: Q59ZB1
   KEGG R01244; MetaNetX MNXR95443

32. adenine phosphoribosyltransferase, EC 2.4.2.7
   adenine + PRPP -> AMP + diphosphate  (cytosol)
   Genes: Q5ALX8
   Evidence: PMID 9864350
   KEGG R00190; MetaNetX MNXR95482

33. adenosine monophosphate deaminase, EC 3.5.4.6
   AMP + H+ + H2O -> ammonium + IMP  (cytosol)
   Genes: Q5AHA6
   KEGG R00181; MetaNetX MNXR95824

34. adenylate cyclase, EC 4.6.1.1
   ATP -> 3',5'-cyclic AMP + diphosphate  (cytosol)
   Genes: A0A1D8PR83
   KEGG R00089; MetaNetX MNXR95444

35. 3',5'-cyclic-nucleotide phosphodiesterase, EC 3.1.4.17, 3.1.4.53
   3',5'-cyclic AMP + H2O -> AMP + H+  (cytosol)
   Genes: Q5AGE4 or A0A1D8PCV9
   KEGG R00191; MetaNetX MNXR95886

36. adenylate kinase, EC 2.7.4.3
   AMP + ATP -> 2 ADP  (cytosol)
   Genes: Q8TG40 or Q5A4Q1
   KEGG R00127; MetaNetX MNXR95450

37. adenylate kinase, EC 2.7.4.10
   AMP + ATP -> 2 ADP  (mitochondrion)
   Genes: A0A1D8PQH7
   KEGG R00127; MetaNetX MNXR95450

38. adenylate kinase (GTP), EC 2.7.4.10
   AMP + GTP <-> ADP + GDP  (mitochondrion)
   Genes: A0A1D8PQH7
   MetaNetX MNXR95452

39. allantoinase, reaction, EC 3.5.2.5
   allantoin + H2O <-> allantoate + H+  (cytosol)
   Genes: A0A1D8PQG3 or Q5A7L5
   Evidence: PMID 4604238
   KEGG R02424; MetaNetX MNXR95769

40. allantoate amidinohydrolase, EC 3.5.3.4
   allantoate + H2O <-> urea + ureidoglycolic acid  (cytosol)
   Genes: Q5AD02
   Evidence: PMID 4604238
   KEGG R02422; MetaNetX MNXR95767
   Note: KEGG ID curated (PR #220)

41. ureidoglycolate hydrolase, EC 4.3.2.3
   2 H+ + H2O + ureidoglycolic acid -> 2 ammonium + carbon dioxide + glyoxylate  (cytosol)
   Genes: Q59P95
   Evidence: PMID 1776360
   KEGG R00469; MetaNetX MNXR105091

42. ATP adenylyltransferase, EC 2.7.7.5, 2.7.7.53
   ADP + ATP + H+ -> P(1),P(4)-bis(5'-adenosyl) tetraphosphate + phosphate  (cytosol)
   Genes: A0A1D8PQ57
   KEGG R00126; MetaNetX MNXR95435

43. Ap4A hydrolase, EC 3.6.1.29
   H2O + P(1),P(4)-bis(5'-adenosyl) tetraphosphate <-> 2 ADP + 2 H+  (cytosol)
   Genes: A0A1D8PKG2
   KEGG R00125; MetaNetX MNXR95856

44. ATP adenylyltransferase, EC 2.7.7.5, 2.7.7.53
   ADP + GTP + H+ -> P1-(5'-adenosyl),P4-(5'-guanosyl) tetraphosphate + phosphate  (cytosol)
   Genes: A0A1D8PQ57
   MetaNetX MNXR136085

45. ATP adenylyltransferase, EC 2.7.7.5, 2.7.7.53
   GDP + GTP + H+ -> P(1),P(4)-bis(5'-guanosyl) tetraphosphate + phosphate  (cytosol)
   Genes: A0A1D8PQ57
   MetaNetX MNXR96127

46. nucleoside diphosphatase, EC 3.6.1.5
   ADP + H2O -> AMP + H+ + phosphate  (cytosol)
   Genes: Q5A1A4
   Evidence: PMID 10409709
   KEGG R00122; MetaNetX MNXR96129

47. nucleoside diphosphatase, EC 3.6.1.5
   GDP + H2O -> GMP + H+ + phosphate  (cytosol)
   Genes: Q5A1A4
   Evidence: PMID 10409709
   KEGG R00328; MetaNetX MNXR101928

48. nucleoside diphosphate kinase, EC 2.7.4.6
   ATP + GDP -> ADP + GTP  (cytosol)
   Genes: Q5AG68
   KEGG R00330; MetaNetX MNXR96119

49. nucleoside triphosphatase, EC 3.6.1.5
   GTP + H2O -> GDP + H+ + phosphate  (cytosol)
   Genes: Q5A782 or A0A1D8PKC9 or Q5A1A4
   Evidence: PMID 10409709
   KEGG R00335; MetaNetX MNXR102043

50. nucleoside-diphosphatase (GDP), Golgi, EC 3.6.1.42
   GDP + H2O -> GMP + H+ + phosphate  (Golgi apparatus)
   Genes: Q8TGH6
   KEGG R00328; MetaNetX MNXR101928

51. phosphoribosylpyrophosphate amidotransferase, EC 2.4.2.14
   H2O + L-glutamine + PRPP -> 5-phosphoribosylamine + diphosphate + L-glutamate  (cytosol)
   Genes: A0A1D8PE37
   KEGG R01072; MetaNetX MNXR100287

52. phosphoribosylglycinamidine synthetase, EC 6.3.3.1, 6.3.4.13
   5-phosphoribosylamine + ATP + L-glycine -> 5-phospho-ribosyl-glycineamide + ADP + H+ + phosphate  (cytosol)
   Genes: A0A1D8PE67
   KEGG R04144; MetaNetX MNXR103139

53. glycinamide ribotide transformylase, EC 2.1.2.2
   10-formyl-THF + 5-phospho-ribosyl-glycineamide -> 5'-phosphoribosyl-N-formylglycineamide + H+ + THF  (cytosol)
   Genes: A0A1D8PGS7
   KEGG R04325; MetaNetX MNXR99623

54. 5'-phosphoribosylformyl glycinamidine synthetase, EC 6.3.5.3
   5'-phosphoribosyl-N-formylglycineamide + ATP + H2O + L-glutamine -> 5'-phosphoribosyl-N-formylglycineamidine + ADP + H+ + L-glutamate + phosphate  (cytosol)
   Genes: Q59MZ5
   KEGG R04463; MetaNetX MNXR108904

55. phopshoribosylaminoimidazole synthetase, EC 6.3.3.1, 6.3.4.13
   5'-phosphoribosyl-N-formylglycineamidine + ATP -> 5'-phosphoribosyl-5-aminoimidazole + ADP + H+ + phosphate  (cytosol)
   Genes: A0A1D8PE67
   KEGG R04208; MetaNetX MNXR139261
   Note: MetaNetX ID curated (PR #220) | alternative MetaNetX ID MNXR108734 (PR #220) | model.S(601,678) curated (PR #222)

56. phosphoribosylaminoimidazole-carboxylase, EC 4.1.1.21
   5'-phosphoribosyl-5-aminoimidazole + carbon dioxide -> H+ + phosphoribosyl-carboxy-aminoimidazole  (cytosol)
   Genes: Q92210
   KEGG R04209; MetaNetX MNXR108735
   Note: alternative MetaNetX ID MNXR136160 (PR #220) | KEGG ID curated (PR #220) | alternative KEGG ID "R07404, R7405" (PR #220) | model.S(288,700) curated (PR #222) | model.S(324,700) curated (PR #222) | model.S(610,700) curated (PR #222) | model.S(1035,700) curated (PR #222)

57. phosphoribosyl amino imidazolesuccinocarbozamide synthetase, EC 6.3.2.6
   ATP + L-aspartate + phosphoribosyl-carboxy-aminoimidazole -> 5'-phosphoribosyl-4-(N-succinocarboxamide)-5-aminoimidazole + ADP + 2 H+ + phosphate  (cytosol)
   Genes: A0A1D8PRQ1
   KEGG R04591; MetaNetX MNXR108987
   Note: model.S(601,697) curated (PR #222)

58. adenylosuccinate lyase (AICAR), EC 4.3.2.2
   5'-phosphoribosyl-4-(N-succinocarboxamide)-5-aminoimidazole -> AICAR + fumarate  (cytosol)
   Genes: A0A1D8PT56
   KEGG R04559; MetaNetX MNXR108966

59. phosphoribosylaminoimidazolecarboxamide formyltransferase, EC 2.1.2.3, 3.5.4.10
   10-formyl-THF + AICAR <-> phosphoribosyl-formamido-carboxamide + THF  (cytosol)
   Genes: unknown gene
   KEGG R04560; MetaNetX MNXR95639

60. guanosine phosphorylase, EC 2.4.2.1
   guanosine + phosphate <-> alpha-D-ribose 1-phosphate(2-) + guanine  (mitochondrion)
   Genes: A0A1D8PJL8
   Evidence: PMID 23670538
   KEGG R02147; MetaNetX MNXR103345

61. ribonucleoside-triphosphate reductase (ATP)
   ATP + H+ + TRX1 -> dATP + H2O + TRX1 disulphide  (cytosol)
   Genes: A0A1D8PU69
   KEGG R02014; MetaNetX MNXR104070
   Note: alternative MetaNetX ID MNXR137376 (PR #220) | model.S(601,741) curated (PR #222)

62. ribonucleoside-triphosphate reductase (GTP)
   GTP + H+ + TRX1 -> dGTP + H2O + TRX1 disulphide  (cytosol)
   Genes: A0A1D8PU69
   KEGG R02020; MetaNetX MNXR104073
   Note: alternative MetaNetX ID MNXR137377 (PR #220) | model.S(601,743) curated (PR #222)

63. nucleoside-triphosphatase (dGTP)
   dGTP + H2O -> dGDP + H+ + phosphate  (cytosol)
   MetaNetX MNXR102044

64. deoxyguanylate kinase (dGMP:ATP), EC 2.7.4.8
   ATP + dGMP <-> ADP + dGDP  (cytosol)
   Genes: A0A1D8PNS0
   KEGG R02090; MetaNetX MNXR97320

65. nucleoside diphosphate kinase, EC 2.7.4.6
   ATP + dGDP -> ADP + dGTP  (cytosol)
   Genes: Q5AG68
   KEGG R01857; MetaNetX MNXR96118

66. 2'-Deoxyguanosine 5'-triphosphate diphosphohydrolase, EC 3.6.1.9
   dGTP + H2O -> dGMP + diphosphate + H+  (cytosol)
   Genes: Q59N80
   KEGG R01855; MetaNetX MNXR102049
   Note: added after new annotation (PR #142)

67. 5'-nucleotidase (dGMP)
   dGMP + H2O -> 2'-deoxyguanosine + phosphate  (cytosol)
   Genes: Q5A1X9
   KEGG R01968; MetaNetX MNXR102038

68. nucleoside-diphosphatase (dGDP)
   dGDP + H2O -> dGMP + H+ + phosphate  (cytosol)
   MetaNetX MNXR101929

69. ribonucleotide reductase, EC 1.17.4.1
   ADP + H+ + TRX1 -> dADP + H2O + TRX1 disulphide  (cytosol)
   Genes: unknown gene
   KEGG R02017; MetaNetX MNXR104060
   Note: alternative MetaNetX ID MNXR137337 (PR #220) | model.S(601,745) curated (PR #222)

70. ribonucleotide reductase, EC 1.17.4.1
   ADP + H+ + TRX1 -> dADP + H2O + TRX1 disulphide  (nucleus)
   Genes: unknown gene
   KEGG R02017; MetaNetX MNXR104060
   Note: alternative MetaNetX ID MNXR137337 (PR #220) | model.S(607,746) curated (PR #222)

71. ribonucleotide reductase, EC 1.17.4.1
   GDP + H+ + TRX1 -> dGDP + H2O + TRX1 disulphide  (cytosol)
   Genes: unknown gene
   KEGG R02019; MetaNetX MNXR104062
   Note: alternative MetaNetX ID MNXR137338 (PR #220) | model.S(601,749) curated (PR #222)

72. ribonucleotide reductase, EC 1.17.4.1
   GDP + H+ + TRX1 -> dGDP + H2O + TRX1 disulphide  (nucleus)
   Genes: unknown gene
   KEGG R02019; MetaNetX MNXR104062
   Note: alternative MetaNetX ID MNXR137338 (PR #220) | model.S(607,750) curated (PR #222)

73. 5'-nucleotidase (AMP)
   AMP + H2O -> adenosine + phosphate  (cytosol)
   KEGG R00183; MetaNetX MNXR102037

74. adenosine deaminase, EC 3.5.4.2
   adenosine + H+ + H2O -> ammonium + inosine  (cytosol)
   Genes: Q59ZB1
   KEGG R01560; MetaNetX MNXR95432

75. adenosine kinase, EC 2.7.1.20
   adenosine + ATP -> ADP + AMP + H+  (cytosol)
   Genes: A0A1D8PQ26
   KEGG R00185; MetaNetX MNXR95456

76. ATP deamination
   ATP + H+ + H2O -> ammonium + ITP  (cytosol)
   KEGG R00088; MetaNetX MNXR96130

77. nucleoside triphosphatase, EC 3.6.1.5
   H2O + ITP -> H+ + IDP + phosphate  (cytosol)
   Genes: Q5A1A4
   KEGG R00719; MetaNetX MNXR100892

78. nucleoside diphosphatase, EC 3.6.1.5
   H2O + IDP -> H+ + IMP + phosphate  (cytosol)
   Genes: Q5A1A4
   KEGG R00961; MetaNetX MNXR100807

79. nucleoside diphosphate kinase, EC 2.7.4.6
   ATP + IDP -> ADP + ITP  (cytosol)
   Genes: Q5AG68
   KEGG R00722; MetaNetX MNXR101941

80. ADP deamination
   ADP + H+ + H2O -> ammonium + IDP  (cytosol)
   KEGG R00123; MetaNetX MNXR106399

81. ADP-ribose 1''-phosphate phosphatase (EC 3.1.3.84) (EC 3.2.2.-) ([Protein ADP-ribosylglutamate] hydrolase)
   H2O + ADP-D-ribose 1''-phosphate <-> phosphate + ADP-ribose  (cytosol)
   Genes: unknown gene
   Note: added after new annotation (PR #142)

82. ADP-ribose pyrophosphatase (EC 3.6.1.13) (ADP-ribose diphosphatase) (ADP-ribose phosphohydrolase) (Adenosine diphosphoribose pyrophosphatase) (ADPR-PPase)
   H2O + ADP-ribose <-> AMP + 2 H+ + D-ribofuranose 5-phosphate  (cytosol)
   Genes: Q5ADP5
   Note: added after new annotation (PR #142)

83. nucleoside-triphosphate diphosphohydrolase, EC 3.6.1.9
   H2O + ribonucleoside 5'-triphosphate -> diphosphate + H+ + ribonucleoside 5'-phosphate  (cytosol)
   Genes: Q59N80
   KEGG R01532; MetaNetX MNXR107043
   Note: added after new annotation (PR #142)

84. dTTP diphosphohydrolase, EC 3.6.1.9
   dTTP + H2O -> diphosphate + dTMP + H+  (cytosol)
   Genes: Q59N80
   KEGG R11323; MetaNetX MNXR97809
   Note: added after new annotation (PR #142)

85. Inosine triphosphate pyrophosphatase (ITPase) (Inosine triphosphatase) (EC 3.6.1.9) (Hydroxylaminopurine sensitivity protein 1) (Non-canonical purine NTP pyrophosphatase) (Non-standard purine NTP pyrophosphatase) (Nucleoside-triphosphate diphosphatase) (Nucleoside-triphosphate pyrophosphatase) (NTPase)
   H2O + 2'-deoxyribonucleoside 5'-triphosphate <-> diphosphate + H+ + 2'-deoxyribonucleoside 5'-phosphate  (cytosol)
   Genes: Q59N80
   Note: added after new annotation (PR #142)

86. Polyphosphate phosphohydrolase, EC 3.6.1.10, 3.6.1.-, 3.6.1.11
   H2O + polyphosphate <-> H+ + 2 phosphate  (cytosol)
   Genes: Q59X24 or A0A1D8PQR0
   KEGG R03042; MetaNetX MNXR107906
   Note: added after new annotation (PR #142)

87. Guanosine 3'-phosphate phosphohydrolase, EC 3.1.3.6
   H2O + 3'-GMP -> guanosine + phosphate  (cytosol)
   KEGG R02148; MetaNetX MNXR94936
   Note: added after the Biolog update (PR #149); rhea:27862;3'-GMP_P Source

88. adenosine 3'-phosphate phosphohydrolase, EC 3.1.3.6
   H2O + 3'-AMP -> adenosine + phosphate  (cytosol)
   KEGG R01562; MetaNetX MNXR94935
   Note: added after the Biolog update (PR #149); rhea:27898;3'-AMP_P Source

89. Triphosphate phosphohydrolase, EC 3.6.1.25
   H2O + triphosphate -> diphosphate + phosphate  (cytosol)
   Genes: Q59X24 or A0A1D8PQR0
   KEGG R00138; MetaNetX MNXR103069
   Note: added after the Biolog update (PR #149); rhea:14157;triphosphate_P Source

90. cyclic phosphodiesterase, EC 3.1.4.37
   H2O + 2',3'-cyclic GMP -> H+ + guanosine 2'-monophosphate  (cytosol)
   Genes: Q59PZ7
   MetaNetX MNXR117325
   Note: added after the Biolog update (PR #149); rhea:37211;guanosine 2'-monophosphate_P Source

91. alkaline phosphatase, EC 3.1.3.-
   H2O + guanosine 2'-monophosphate -> guanosine + phosphate  (cytosol)
   MetaNetX MNXR118732
   Note: added after the Biolog update (PR #149); metacyc:RXN-14512;guanosine 2'-monophosphate_P Source

92. alkaline phosphatase, EC 3.1.3.-
   adenosine 2'-phosphate + H2O -> adenosine + phosphate  (cytosol)
   MetaNetX MNXR118733
   Note: added after the Biolog update (PR #149); rhea:37343;adenosine 2'-phosphate_P Source